One subsystem of target_model_Cluster24_nrps (kaist-sbml/gem), a genome-scale metabolic model of an organism or community that the file does not name: 9 reactions and 2 genes.

1. 11-Deoxycortisol delta5-delat4-isomerase;
   11-deoxycortisol + H+ + Nicotinamide adenine dinucleotide - reduced <=> 17alpha,21-Dihydroxypregnenolone + Nicotinamide adenine dinucleotide  (cytoplasm)
   Genes: SVEN_RS22650

2. 21-Hydroxypregnenolone:NAD+ 3-oxidoreductase
   Nicotinamide adenine dinucleotide - reduced + 11-deoxycorticosterone + H+ <=> Nicotinamide adenine dinucleotide + 21-Hydroxypregnenolone  (cytoplasm)
   Genes: SVEN_RS22650

3. 17alpha-Hydroxypregnenolone:NAD+ 3-oxidoreductase
   Nicotinamide adenine dinucleotide - reduced + H+ + 17alpha-hydroxyprogesterone <=> Nicotinamide adenine dinucleotide + 17alpha-hydroxypregnenolone  (cytoplasm)
   Genes: SVEN_RS22650

4. Estrone 3-sulfate sulfohydrolase
   Estrone cytosol + H+ + Sulfate <=> estrone 3-sulfate + H2O  (cytoplasm)
   Genes: SVEN_RS02975

5. 3beta-Hydroxyandrost-5-en-17-one:NAD+ 3-oxidoreductase/delta5-delta-4 isomerase
   Nicotinamide adenine dinucleotide - reduced + H+ + androstenedione <=> Nicotinamide adenine dinucleotide + dehydroepiandrosterone  (cytoplasm)
   Genes: SVEN_RS22650

6. Pregnenolone:NAD+ 3-oxidoreductase
   H+ + progesterone + Nicotinamide adenine dinucleotide - reduced <=> pregnenolone + Nicotinamide adenine dinucleotide  (cytoplasm)
   Genes: SVEN_RS22650

7. 16alpha-Hydroxyandrost-4-ene-3,17-dione delta5-delat4-isomerase;
   16alpha-Hydroxyandrost-4-ene-3,17-dione + H+ + Nicotinamide adenine dinucleotide - reduced <=> 16alpha-Hydroxydehydroepiandrosterone + Nicotinamide adenine dinucleotide  (cytoplasm)
   Genes: SVEN_RS22650

8. Cortisol delta5-delat4-isomerase;
   Nicotinamide adenine dinucleotide - reduced + cortisol + H+ <=> Nicotinamide adenine dinucleotide + 11beta,17alpha,21-Trihydroxypregnenolone  (cytoplasm)
   Genes: SVEN_RS22650

9. Testosterone delta5-delat4-isomerase;
   Nicotinamide adenine dinucleotide - reduced + H+ + testosterone <=> Nicotinamide adenine dinucleotide + Androstenediol  (cytoplasm)
   Genes: SVEN_RS22650

Genes: SVEN_RS22650, SVEN_RS02975

Subsystem: Steroid hormone biosynthesis